Fatty acid activation in an organism or community that the file does not name
Subsystem of 997_or_mb1_mdr_rdr_dp_mb2_lib_bz_fix (JorgeAEP/JorgeEspejel_MasterThesis), a genome-scale metabolic model of an organism or community that the file does not name. It holds 7 reactions and 2 genes.
The model file names no subsystems; reactions are grouped by the subsystem or pathway that their identifiers have in BiGG, VMH, KEGG or MetaCyc, so a group may be only a fragment of its pathway.

1. Fatty acid  CoA ligase  hexadecanoate (FACOAL160), EC 6.2.1.3
   ATP + CoA + Hexadecanoate (n-C16:0) -> AMP + Palmitoyl-CoA (n-C16:0CoA) + Diphosphate  (cytosol)
   Genes: HOBPFJ_02487 or HOBPFJ_02488

2. Fatty acid  CoA ligase  hexadecenoate (FACOAL161)
   ATP + CoA + Hexadecenoate (n-C16:1) -> AMP + Hexadecenoyl-CoA (n-C16:1CoA) + Diphosphate  (cytosol)
   Genes: HOBPFJ_02487 or HOBPFJ_02488

3. Fatty acid  CoA ligase  octadecanoate (FACOAL180), EC 6.2.1.3
   ATP + CoA + Octadecanoate (n-C18:0) -> AMP + Diphosphate + Stearoyl-CoA (n-C18:0CoA)  (cytosol)
   Genes: HOBPFJ_02487 or HOBPFJ_02488

4. Fatty acid  CoA ligase  octadecenoate (FACOAL181)
   ATP + CoA + Octadecenoate (n-C18:1) -> AMP + Octadecenoyl-CoA (n-C18:1CoA) + Diphosphate  (cytosol)
   Genes: HOBPFJ_02487 or HOBPFJ_02488

5. Fatty-acid--CoA ligase (FACOAL1812)
   ATP + CoA + Vaccenic acid -> AMP + Diphosphate + Vaccenyl coenzyme A  (cytosol)
   Genes: HOBPFJ_02487 or HOBPFJ_02488

6. Linoleic acid:CoA ligase (AMP-forming) (FACOAL1821), EC 6.2.1.3
   ATP + CoA + Linoleic acid (all cis C18:2) n-6 -> AMP + Linoleic coenzyme A + Diphosphate  (cytosol)
   Genes: HOBPFJ_02487 or HOBPFJ_02488

7. Fatty-acid--CoA ligase (octanoate) (FACOAL80), EC 6.2.1.3
   ATP + CoA + Octanoate (n-C8:0) -> AMP + Octanoyl-CoA (n-C8:0CoA) + Diphosphate  (cytosol)
   Genes: HOBPFJ_02487 or HOBPFJ_02488